One subsystem of C_beijerinckii_13821 (DriesClose/Validation-PaRMMoSaHN), a genome-scale metabolic model of an organism or community that the file does not name: 4 reactions and 3 genes.

- 2 Acetyl-CoA ⇌ CoA + Acetoacetyl-CoA in the cytosol. Acetyl-CoA:acetyl-CoA C-acetyltransferase (EC 2.3.1.16, 2.3.1.9), encoded by EGBHEG_13825 or EGBHEG_24725.
- Isopentenyldiphosphate ⇌ DMAPP in the cytosol. Isopentenyl-diphosphate delta3-delta2-isomerase (EC 5.3.3.2), encoded by EGBHEG_16345.
- Acetyl-CoA + Butyryl-CoA ⇌ CoA + 3-Oxohexanoyl-CoA in the cytosol. butanoyl-CoA:acetyl-CoA C-butanoyltransferase (EC 2.3.1.9, 2.3.1.16), encoded by EGBHEG_13825 or EGBHEG_24725.
- Isopentenyl phosphate ⇌ DMAP in the cytosol. Isopentenyl phosphate isomerase (EC 5.3.3.2), encoded by EGBHEG_16345.

Genes: EGBHEG_13825, EGBHEG_24725, EGBHEG_16345

Subsystem: mevalonate pathway I